Streptomyces albus (jmcamza/biotech-strains-gems): Starch and sucrose metabolism
Organism: Streptomyces albus
3 reactions and 4 genes.
The model file names no subsystems; reactions are grouped by the subsystem or pathway that their identifiers have in BiGG, VMH, KEGG or MetaCyc, so a group may be only a fragment of its pathway.

1. Beta-glucosidase (BGLA), EC 3.2.1.74
   H2O + Cellobiose → 2 D-Glucose  (cytosol)
   Genes: WP_040258054.1 or WP_052482084.1

2. Maltose 6  phosphate glucosidase (MAL6PG), EC 3.2.1.122
   H2O + Maltose 6'-phosphate → D-Glucose 6-phosphate + D-Glucose  (cytosol)
   Genes: WP_040253728.1

3. Alpha glucosidase (MALT), EC 3.2.1.20
   H2O + Maltose → 2 D-Glucose  (cytosol)
   Genes: WP_040254193.1

Genes: WP_040258054.1, WP_052482084.1, WP_040253728.1, WP_040254193.1